Starch and sucrose metabolism in Fusobacterium nucleatum subsp animalis 3 1 33
Subsystem of AGORA2 Fusobacterium nucleatum subsp animalis 3 1 33, a genome-scale metabolic model of Fusobacterium nucleatum subsp animalis 3 1 33, version 2.01. It holds 6 reactions and 4 genes.

- Maltose + maltotriose → D-glucose + Maltotetraose in the cytosol. Amylomaltase (maltotriose) (EC 2.4.1.25), encoded by 469603.3.peg.992.
- Maltose + Maltotetraose → D-glucose + maltopentaose in the cytosol. Amylomaltase (maltotetraose) (EC 2.4.1.25), encoded by 469603.3.peg.992.
- Maltose + maltopentaose → D-glucose + Maltohexaose in the cytosol. Amylomaltase (maltopentaose) (EC 2.4.1.25), encoded by 469603.3.peg.992.
- Maltose + Maltohexaose → D-glucose + maltoheptaose in the cytosol. Amylomaltase (maltohexaose) (EC 2.4.1.25), encoded by 469603.3.peg.992.
- Glycogen + H+ + phosphate ⇌ D-Glucose 1-phosphate + glycogen(n-1) in the cytosol. Glycogen phosphorylase (EC 2.4.1.1), encoded by 469603.3.peg.991.
- ADP alpha-D-glucoside(2-) + glycogen(n-1) ⇌ ADP + Glycogen in the cytosol. Glycogen synthase ADPGlc (EC 2.4.1.21), encoded by 469603.3.peg.1054 or 469603.3.peg.987.